One subsystem of Lreu_py_te (Lactobacillus_reuteri_MM41A_GEM), a genome-scale metabolic model of Limosilactobacillus reuteri: 4 reactions and 4 genes.
The model file names no subsystems; reactions are grouped by the subsystem or pathway that their identifiers have in BiGG, VMH, KEGG or MetaCyc, so a group may be only a fragment of its pathway.

- ATP(4-) + Deoxyinosine -> ADP + dIMP in the cytosol. deoxyinosine kinase, encoded by MBLCLPDI_01655 or MBLCLPDI_01425.
- ATP(4-) + Deoxycytidine <-> ADP + dCMP + H+ in the cytosol. Deoxycytidine kinase (EC 2.7.1.145, 2.7.1.213, 2.7.1.74), encoded by MBLCLPDI_01350.
- ATP(4-) + Deoxyinosine -> ADP + dIMP in the cytosol. Deoxyinosine kinase, encoded by MBLCLPDI_01655.
- ATP(4-) + 2-(Formamido)-N1-(5-phospho-D-ribosyl)acetamidine -> ADP + 5-amino-1-(5-phospho-D-ribosyl)imidazole + H+ + phosphate in the cytosol. Phosphoribosylaminoimidazole synthetase (EC 6.3.3.1), encoded by MBLCLPDI_00148.

Subsystem: Nucleotides and nucleic acids